Starch and sucrose metabolism in Salmonella enterica subsp enterica serovar Dublin str HWS51
Subsystem of AGORA2 Salmonella enterica subsp enterica serovar Dublin str HWS51, a genome-scale metabolic model of Salmonella enterica subsp enterica serovar Dublin str HWS51, version 2.01. It holds 21 reactions and 14 genes.

1. Amylomaltase (maltotriose), EC 2.4.1.25
   Maltose + maltotriose -> D-glucose + Maltotetraose  (cytosol)
   Genes: BWD35_RS01680
   MetaNetX MNXR94163

2. beta-glucosidase (methyl-alpha-D-glucoside), EC 3.2.1.21
   H2O + alpha-Methyl-D-glucoside <-> D-glucose + methanol  (cytosol)
   Genes: BWD35_RS00300
   MetaNetX MNXR94312

3. beta-glucosidase, EC 3.2.1.21
   H2O + beta-Methylglucoside <-> D-glucose + methanol  (cytosol)
   Genes: BWD35_RS00300
   MetaNetX MNXR94313

4. Amylomaltase (maltotetraose), EC 2.4.1.25
   Maltose + Maltotetraose -> D-glucose + maltopentaose  (cytosol)
   Genes: BWD35_RS01680
   MetaNetX MNXR94164

5. Amylomaltase (maltopentaose), EC 2.4.1.25
   Maltose + maltopentaose -> D-glucose + Maltohexaose  (cytosol)
   Genes: BWD35_RS01680
   MetaNetX MNXR94165

6. Amylomaltase (maltohexaose), EC 2.4.1.25
   Maltose + Maltohexaose -> D-glucose + maltoheptaose  (cytosol)
   Genes: BWD35_RS01680
   MetaNetX MNXR94166

7. Maltodextrin phosphorylase (maltoheptaose), EC 2.4.1.1
   maltoheptaose + phosphate <-> D-Glucose 1-phosphate + Maltohexaose  (cytosol)
   Genes: BWD35_RS01675
   MetaNetX MNXR39736

8. Glucose-1-phosphate cytidylyltransferase (EC 2.7.7.33)
   CTP + D-Glucose 1-phosphate + H+ <-> CDPglucose + Diphosphate  (cytosol)
   Genes: BWD35_RS08810
   MetaNetX MNXR71287

9. Maltodextrin phosphorylase (maltopentaose), EC 2.4.1.1
   maltopentaose + phosphate <-> D-Glucose 1-phosphate + Maltotetraose  (cytosol)
   Genes: BWD35_RS01675
   MetaNetX MNXR83380

10. Maltodextrin phosphorylase (maltohexaose), EC 2.4.1.1
   Maltohexaose + phosphate <-> D-Glucose 1-phosphate + maltopentaose  (cytosol)
   Genes: BWD35_RS01675
   MetaNetX MNXR39735

11. 1,4-beta-D-Glucan glucohydrolase, EC 3.2.1.21
   cellobiose + H2O -> 2 D-glucose  (cytosol)
   Genes: BWD35_RS00300
   MetaNetX MNXR6106

12. glycogen synthase (ADPGlc), EC 2.4.1.21
   ADP alpha-D-glucoside(2-) -> ADP + Glycogen + H+  (cytosol)
   Genes: BWD35_RS01575
   MetaNetX MNXR80378

13. glycogen phosphorylase
   Glycogen + phosphate -> D-Glucose 1-phosphate  (cytosol)
   Genes: BWD35_RS01675 or BWD35_RS01580
   MetaNetX MNXR93939

14. Alpha-Glucosidase, EC 3.2.1.20
   H2O + Maltose -> 2 D-glucose  (cytosol)
   Genes: BWD35_RS18750
   KEGG R00028; MetaNetX MNXR101350

15. maltose-6-phosphate hydrolase, EC 3.2.1.122
   H2O + Maltose 6-phosphate -> D-Glucose 6-phosphate + D-glucose  (cytosol)
   MetaNetX MNXR93691

16. alpha,alpha-trehalose-phosphate synthase (UDP-forming), EC 2.4.1.15
   D-Glucose 6-phosphate + UDPglucose -> H+ + alpha,alpha-Trehalose 6-phosphate + UDP  (cytosol)
   Genes: BWD35_RS14335
   MetaNetX MNXR69996

17. trehalose-6-phosphate hydrolase, EC 3.2.1.93
   H2O + alpha,alpha-Trehalose 6-phosphate -> D-Glucose 6-phosphate + D-glucose  (cytosol)
   Genes: BWD35_RS21670
   MetaNetX MNXR93690

18. trehalose-phosphatase, EC 3.1.3.12
   H2O + alpha,alpha-Trehalose 6-phosphate -> phosphate + Trehalose  (cytosol)
   Genes: BWD35_RS14340
   MetaNetX MNXR5121

19. Alpha, Alpha-Trehalase, EC 3.2.1.28
   H2O + Trehalose -> 2 D-glucose  (cytosol)
   Genes: BWD35_RS13345 or BWD35_RS01240
   KEGG R06103; MetaNetX MNXR95163

20. maltose O-acetyltransferase, EC 2.3.1.79
   Acetyl-CoA + Maltose <-> Acetyl-maltose + CoA  (cytosol)
   Genes: BWD35_RS18375
   MetaNetX MNXR3392

21. UDPglucose Pyrophosphohydrolase, EC 3.6.1.45, 3.6.1.8, 3.6.1.9
   H2O + UDPglucose -> D-Glucose 1-phosphate + 2 H+ + UMP  (cytosol)
   Genes: BWD35_RS18255
   KEGG R00287; MetaNetX MNXR105070